A KEGG organism pathway
Organism: Listeria ivanovii subsp. ivanovii WSLC 3010 (Prokaryotes > Bacteria > Bacilli > Listeria)
Genes are placed on KEGG's reference pathway by orthology. The organism may not use every step.

Reaction sequence 1:
Step 1: Uroporphyrinogen III => Precorrin 2. 2 S-Adenosyl-L-methionine + Uroporphyrinogen III <=> 2 S-Adenosyl-L-homocysteine + Precorrin 2 (R03194, EC 2.1.1.107). Catalysed by uroporphyrinogen III methyltransferase / synthase: JL52_05995.
Step 2: Precorrin 2 => Sirohydrochlorin. Precorrin 2 + NAD+ <=> Sirohydrochlorin + NADH + H+ (R03947, EC 1.3.1.76). Catalysed by precorrin-2 dehydrogenase: JL52_05685.
Step 3: Sirohydrochlorin => Cobalt-sirohydrochlorin. Sirohydrochlorin + Cobalt ion <=> Cobalt-sirohydrochlorin + 2 H+ (R05807, EC 4.99.1.3). Catalysed by sirohydrochlorin cobaltochelatase: JL52_06000.
Step 4: Cobalt-sirohydrochlorin => Cobalt-factor III. Cobalt-sirohydrochlorin + S-Adenosyl-L-methionine <=> Cobalt-factor III + S-Adenosyl-L-homocysteine (R05808, EC 2.1.1.151). Catalysed by precorrin-2/cobalt-factor-2 C20-methyltransferase: JL52_06005.
Step 5: Cobalt-factor III => Cobalt-precorrin 4. S-Adenosyl-L-methionine + Cobalt-factor III + Reduced acceptor <=> S-Adenosyl-L-homocysteine + Cobalt-precorrin 4 + Acceptor (R11580, EC 2.1.1.272). Catalysed by precorrin-3B C17-methyltransferase / cobalt-factor III methyltransferase: cbiH (JL52_05985).
Step 6: Cobalt-precorrin 4 => Cobalt-precorrin 5A. Cobalt-precorrin 4 + S-Adenosyl-L-methionine <=> Cobalt-precorrin 5A + S-Adenosyl-L-homocysteine (R05810, EC 2.1.1.271). Catalysed by precorrin-4/cobalt-precorrin-4 C11-methyltransferase: cbiF (JL52_05975).
Step 7: Cobalt-precorrin 5A => Cobalt-precorrin 5B. Cobalt-precorrin 5A + H2O <=> Cobalt-precorrin 5B + Acetaldehyde (R07772, EC 3.7.1.12). Catalysed by cobalt-precorrin 5A hydrolase: JL52_05980.
Step 8: Cobalt-precorrin 5B => Cobalt-precorrin 6. Cobalt-precorrin 5B + S-Adenosyl-L-methionine <=> Cobalt-precorrin 6 + S-Adenosyl-L-homocysteine (R07773, EC 2.1.1.195). Catalysed by cobalt-precorrin-5B (C1)-methyltransferase: JL52_05960.
Step 9: Cobalt-precorrin 6 => Cobalt-dihydro-precorrin 6. Cobalt-precorrin 6 + NADH + H+ <=> Cobalt-dihydro-precorrin 6 + NAD+ (R05812, EC 1.3.1.106). Catalysed by precorrin-6A/cobalt-precorrin-6A reductase: JL52_05990.
Step 10: Cobalt-dihydro-precorrin 6 => Cobalt-precorrin 7. Cobalt-dihydro-precorrin 6 + S-Adenosyl-L-methionine <=> Cobalt-precorrin 7 + S-Adenosyl-L-homocysteine + CO2 (R07774, EC 2.1.1.196). Catalysed by cobalt-precorrin-6B (C15)-methyltransferase: JL52_05970.
Step 11: Cobalt-precorrin 7 => Cobalt-precorrin 8. Cobalt-precorrin 7 + S-Adenosyl-L-methionine <=> Cobalt-precorrin 8 + S-Adenosyl-L-homocysteine (R07775, EC 2.1.1.289). Catalysed by cobalt-precorrin-7 (C5)-methyltransferase: JL52_05965.
Step 12: Cobalt-precorrin 8 <=> Cobyrinate (R05814, EC 5.4.99.60). Catalysed by precorrin-8X/cobalt-precorrin-8 methylmutase: cbiC (JL52_05955).
Step 13: Cobyrinate => Cob(II)yrinate a,c diamide. Cobyrinate + 2 L-Glutamine + 2 ATP + 2 H2O <=> Cob(II)yrinate a,c diamide + 2 L-Glutamate + 2 ADP + 2 Orthophosphate (R05815, EC 6.3.5.11). Catalysed by cobyrinic acid a,c-diamide synthase: JL52_05945.

Reaction sequence 2:
Step 1: Chorismate <=> Isochorismate (R01717, EC 5.4.4.2). Catalysed by menaquinone-specific isochorismate synthase: JL52_08630.
Step 2: Isochorismate => 2-Succinyl-5-enolpyruvyl-6-hydroxy-3-cyclohexene-1-carboxylate. Isochorismate + 2-Oxoglutarate <=> 2-Succinyl-5-enolpyruvyl-6-hydroxy-3-cyclohexene-1-carboxylate + CO2 (R08165, EC 2.2.1.9). Catalysed by 2-succinyl-5-enolpyruvyl-6-hydroxy-3-cyclohexene-1-carboxylate synthase: JL52_08625.
Step 3: 2-Succinyl-5-enolpyruvyl-6-hydroxy-3-cyclohexene-1-carboxylate => (1R,6R)-6-Hydroxy-2-succinylcyclohexa-2,4-diene-1-carboxylate. 2-Succinyl-5-enolpyruvyl-6-hydroxy-3-cyclohexene-1-carboxylate <=> (1R,6R)-6-Hydroxy-2-succinylcyclohexa-2,4-diene-1-carboxylate + Pyruvate (R08166, EC 4.2.99.20). Catalysed by 2-succinyl-6-hydroxy-2,4-cyclohexadiene-1-carboxylate synthase: JL52_08620.
Step 4: (1R,6R)-6-Hydroxy-2-succinylcyclohexa-2,4-diene-1-carboxylate => 2-Succinylbenzoate. 2-Succinylbenzoate + H2O <=> (1R,6R)-6-Hydroxy-2-succinylcyclohexa-2,4-diene-1-carboxylate (R04031, EC 4.2.1.113). Catalysed by o-succinylbenzoate synthase: JL52_12815.
Step 5: 2-Succinylbenzoate => 2-Succinylbenzoyl-CoA. ATP + 2-Succinylbenzoate + CoA <=> AMP + Diphosphate + 2-Succinylbenzoyl-CoA (R04030, EC 6.2.1.26). Catalysed by o-succinylbenzoate---CoA ligase: JL52_08610.
Step 6: 2-Succinylbenzoyl-CoA => 1,4-Dihydroxy-2-naphthoyl-CoA. 2-Succinylbenzoyl-CoA <=> 1,4-Dihydroxy-2-naphthoyl-CoA + H2O (R07263, EC 4.1.3.36). Catalysed by naphthoate synthase: JL52_08615.
Step 7: 1,4-Dihydroxy-2-naphthoyl-CoA => 1,4-Dihydroxy-2-naphthoate. 1,4-Dihydroxy-2-naphthoyl-CoA + H2O <=> 1,4-Dihydroxy-2-naphthoate + CoA (R07262, EC 3.1.2.28). Catalysed by 1,4-dihydroxy-2-naphthoyl-CoA hydrolase: JL52_12130.
Step 8: 1,4-Dihydroxy-2-naphthoate + all-trans-Polyprenyl diphosphate => Demethylmenaquinol. all-trans-Polyprenyl diphosphate + 1,4-Dihydroxy-2-naphthoate <=> Demethylmenaquinol + Diphosphate + CO2 (R10757, EC 2.5.1.74). Catalysed by 1,4-dihydroxy-2-naphthoate polyprenyltransferase: JL52_08635.
Step 9: Demethylmenaquinol => Menaquinol. Demethylmenaquinol + S-Adenosyl-L-methionine <=> Menaquinol + S-Adenosyl-L-homocysteine (R09736, EC 2.1.1.163). Catalysed by demethylmenaquinone methyltransferase / 2-methoxy-6-polyprenyl-1,4-benzoquinol methylase: JL52_10070.

Reaction sequence 3:
Step 1: L-Glutamyl-tRNA(Glu) => (S)-4-Amino-5-oxopentanoate. L-Glutamyl-tRNA(Glu) + NADPH + H+ <=> (S)-4-Amino-5-oxopentanoate + tRNA(Glu) + NADP+ (R04109, EC 1.2.1.70). Catalysed by glutamyl-tRNA reductase: JL52_07930.
Step 2: (S)-4-Amino-5-oxopentanoate => 5-Aminolevulinate. 5-Aminolevulinate <=> (S)-4-Amino-5-oxopentanoate (R02272, EC 5.4.3.8). Catalysed by glutamate-1-semialdehyde 2,1-aminomutase: JL52_07910, JL52_08795.
Step 3: 5-Aminolevulinate => Porphobilinogen. 2 5-Aminolevulinate <=> Porphobilinogen + 2 H2O (R00036, EC 4.2.1.24). Catalysed by porphobilinogen synthase: JL52_07915.
Step 4: Porphobilinogen => Hydroxymethylbilane. 4 Porphobilinogen + H2O <=> Hydroxymethylbilane + 4 Ammonia (R00084, EC 2.5.1.61). Catalysed by hydroxymethylbilane synthase: JL52_07925.
Step 5: Hydroxymethylbilane => Uroporphyrinogen III. Hydroxymethylbilane <=> Uroporphyrinogen III + H2O (R03165, EC 4.2.1.75). Catalysed by uroporphyrinogen-III synthase: JL52_07920; uroporphyrinogen III methyltransferase / synthase: JL52_05995.
Step 6: Uroporphyrinogen III => Coproporphyrinogen III. Uroporphyrinogen III <=> Coproporphyrinogen III + 4 CO2 (R03197, EC 4.1.1.37). Catalysed by uroporphyrinogen decarboxylase: JL52_11545.
Step 7: Coproporphyrinogen III => Coproporphyrin III. Coproporphyrinogen III + 3 Oxygen <=> Coproporphyrin III + 3 Hydrogen peroxide (R04178, EC 1.3.3.15). Catalysed by protoporphyrinogen/coproporphyrinogen III oxidase: JL52_04425.
Step 8: Coproporphyrin III => Fe-coproporphyrin III. Fe-coproporphyrin III + 2 H+ <=> Coproporphyrin III + Fe2+ (R11329, EC 4.99.1.9). Catalysed by protoporphyrin/coproporphyrin ferrochelatase: JL52_11540.
Step 9: Fe-coproporphyrin III => Heme. Fe-coproporphyrin III + 2 Hydrogen peroxide <=> Heme + 2 CO2 + 4 H2O (R11522, EC 1.3.98.5). Catalysed by hydrogen peroxide-dependent heme synthase: JL52_11045.

Reaction sequence 4 (genes listed for only part of it):
Step 1: GTP => Formamidopyrimidine nucleoside triphosphate. GTP + H2O <=> Formamidopyrimidine nucleoside triphosphate (R00428, EC 3.5.4.16). Catalysed by GTP cyclohydrolase IA: JL52_10080.
Step 2: Formamidopyrimidine nucleoside triphosphate => 2,5-Diaminopyrimidine nucleoside triphosphate. Formamidopyrimidine nucleoside triphosphate + H2O <=> 2,5-Diaminopyrimidine nucleoside triphosphate + Formate (R05046, EC 3.5.4.16). Catalysed by GTP cyclohydrolase IA: JL52_10080.
Step 3: 2,5-Diaminopyrimidine nucleoside triphosphate <=> 2,5-Diamino-6-(5'-triphosphoryl-3',4'-trihydroxy-2'-oxopentyl)-amino-4-oxopyrimidine (R05048, EC 3.5.4.16). Catalysed by GTP cyclohydrolase IA: JL52_10080.
Step 4: 2,5-Diamino-6-(5'-triphosphoryl-3',4'-trihydroxy-2'-oxopentyl)-amino-4-oxopyrimidine => 7,8-Dihydroneopterin 3'-triphosphate. 7,8-Dihydroneopterin 3'-triphosphate + H2O <=> 2,5-Diamino-6-(5'-triphosphoryl-3',4'-trihydroxy-2'-oxopentyl)-amino-4-oxopyrimidine (R04639, EC 3.5.4.16). Catalysed by GTP cyclohydrolase IA: JL52_10080.
Step 5: 7,8-Dihydroneopterin 3'-triphosphate => Dihydroneopterin phosphate. 7,8-Dihydroneopterin 3'-triphosphate + H2O <=> Dihydroneopterin phosphate + Diphosphate (R04638, EC 3.6.1.67). Catalysed by dihydroneopterin triphosphate diphosphatase: JL52_13940.
Step 6: Dihydroneopterin phosphate => 7,8-Dihydroneopterin. Reaction R04621. No gene is listed for this step.
Step 7: 7,8-Dihydroneopterin => 6-(Hydroxymethyl)-7,8-dihydropterin. 7,8-Dihydroneopterin <=> Glycolaldehyde + 6-(Hydroxymethyl)-7,8-dihydropterin (R03504, EC 4.1.2.25). Catalysed by 7,8-dihydroneopterin aldolase/epimerase/oxygenase: JL52_01245.
Step 8: 6-(Hydroxymethyl)-7,8-dihydropterin => 6-Hydroxymethyl-7,8-dihydropterin diphosphate. ATP + 6-(Hydroxymethyl)-7,8-dihydropterin <=> AMP + 6-Hydroxymethyl-7,8-dihydropterin diphosphate (R03503, EC 2.7.6.3). Catalysed by 2-amino-4-hydroxy-6-hydroxymethyldihydropteridine diphosphokinase: JL52_01250.
Step 9: From the product of step 7: 6-(Hydroxymethyl)-7,8-dihydropterin => Dihydropteroate. 6-(Hydroxymethyl)-7,8-dihydropterin + 4-Aminobenzoate <=> Dihydropteroate + H2O (R03066, EC 2.5.1.15). Catalysed by dihydropteroate synthase: JL52_01240.
Step 10: From the product of step 8: 6-Hydroxymethyl-7,8-dihydropterin diphosphate => Dihydropteroate. 6-Hydroxymethyl-7,8-dihydropterin diphosphate + 4-Aminobenzoate <=> Diphosphate + Dihydropteroate (R03067, EC 2.5.1.15). Catalysed by dihydropteroate synthase: JL52_01240.
Step 11: Dihydropteroate => Dihydrofolate. ATP + Dihydropteroate + L-Glutamate <=> ADP + Orthophosphate + Dihydrofolate (R02237, EC 6.3.2.12, 6.3.2.17). Catalysed by dihydrofolate synthase / folylpolyglutamate synthase: JL52_07900.
Step 12: Dihydrofolate <=> Tetrahydrofolate. Tetrahydrofolate + NAD+ <=> Dihydrofolate + NADH + H+ (R00936, EC 1.5.1.3). Catalysed by dihydrofolate reductase: JL52_09765. Alternatively: Tetrahydrofolate + NADP+ <=> Dihydrofolate + NADPH + H+ (R00939, EC 1.5.1.3). Catalysed by dihydrofolate reductase: JL52_09765.

Reaction sequence 5:
Step 1: UMP <=> UDP. ATP + UMP <=> ADP + UDP (R00158, EC 2.7.4.22). Catalysed by uridylate kinase: pyrH (JL52_06675).
Step 2: UDP <=> UTP. ATP + UDP <=> ADP + UTP (R00156, EC 2.7.4.6). Catalysed by nucleoside-diphosphate kinase: JL52_10060.
Step 3: UTP => CTP. ATP + UTP + Ammonia <=> ADP + Orthophosphate + CTP (R00571, EC 6.3.4.2). Catalysed by CTP synthase: JL52_13025. Alternatively: ATP + UTP + L-Glutamine + H2O <=> ADP + Orthophosphate + CTP + L-Glutamate (R00573, EC 6.3.4.2). Catalysed by CTP synthase: JL52_13025.
Step 4: CTP <=> CDP. ATP + CDP <=> ADP + CTP (R00570, EC 2.7.4.6). Catalysed by nucleoside-diphosphate kinase: JL52_10060.

Reaction sequence 6:
Step 1: L-Aspartate => Iminoaspartate. L-Aspartate + Oxygen <=> Iminoaspartate + Hydrogen peroxide (R00481, EC 1.4.3.16). Catalysed by L-aspartate oxidase: JL52_10535.
Step 2: Iminoaspartate => Quinolinate. Quinolinate + 2 H2O + Orthophosphate <=> Iminoaspartate + Glycerone phosphate (R04292, EC 2.5.1.72). Catalysed by quinolinate synthase: JL52_10545.
Step 3: Quinolinate => Nicotinate D-ribonucleotide. Nicotinate D-ribonucleotide + Diphosphate + CO2 <=> Quinolinate + 5-Phospho-alpha-D-ribose 1-diphosphate (R03348, EC 2.4.2.19). Catalysed by nicotinate-nucleotide pyrophosphorylase (carboxylating): JL52_10540.
Step 4: Nicotinate D-ribonucleotide => Deamino-NAD+. ATP + Nicotinate D-ribonucleotide <=> Diphosphate + Deamino-NAD+ (R03005, EC 2.7.7.18). Catalysed by nicotinate-nucleotide adenylyltransferase: JL52_07580.
Step 5: Deamino-NAD+ => NAD+. ATP + Deamino-NAD+ + Ammonia <=> AMP + Diphosphate + NAD+ (R00189, EC 6.3.1.5). Catalysed by NAD+ synthase: nadE (JL52_05495).

Reaction sequence 7:
Step 1: L-Valine <=> 3-Methyl-2-oxobutanoic acid. L-Valine + 2-Oxoglutarate <=> 3-Methyl-2-oxobutanoic acid + L-Glutamate (R01214, EC 2.6.1.42). Catalysed by branched-chain amino acid aminotransferase: JL52_04950.
Step 2: 3-Methyl-2-oxobutanoic acid => 2-Dehydropantoate. 5,10-Methylenetetrahydrofolate + 3-Methyl-2-oxobutanoic acid + H2O <=> Tetrahydrofolate + 2-Dehydropantoate (R01226, EC 2.1.2.11). Catalysed by 3-methyl-2-oxobutanoate hydroxymethyltransferase: JL52_09925.
Step 3: 2-Dehydropantoate => (R)-Pantoate. (R)-Pantoate + NADP+ <=> 2-Dehydropantoate + NADPH + H+ (R02472, EC 1.1.1.169). Catalysed by 2-dehydropantoate 2-reductase: JL52_10640.
Step 4: New starting compound: L-Aspartate => beta-Alanine. L-Aspartate <=> beta-Alanine + CO2 (R00489, EC 4.1.1.11). Catalysed by aspartate 1-decarboxylase: JL52_09915.
Step 5: (R)-Pantoate + beta-Alanine => Pantothenate. ATP + (R)-Pantoate + beta-Alanine <=> AMP + Diphosphate + Pantothenate (R02473, EC 6.3.2.1). Catalysed by pantoate--beta-alanine ligase: JL52_09920.

Reaction sequence 8:
Step 1: Pantothenate => D-4'-Phosphopantothenate. ATP + Pantothenate <=> ADP + D-4'-Phosphopantothenate (R03018, EC 2.7.1.33). Catalysed by type I pantothenate kinase: JL52_04635; type III pantothenate kinase: JL52_01225.
Step 2: D-4'-Phosphopantothenate => (R)-4'-Phosphopantothenoyl-L-cysteine. CTP + D-4'-Phosphopantothenate + L-Cysteine <=> CMP + Diphosphate + (R)-4'-Phosphopantothenoyl-L-cysteine (R04231, EC 6.3.2.5). Catalysed by phosphopantothenoylcysteine decarboxylase / phosphopantothenate---cysteine ligase: JL52_09515.
Step 3: (R)-4'-Phosphopantothenoyl-L-cysteine => Pantetheine 4'-phosphate. (R)-4'-Phosphopantothenoyl-L-cysteine <=> Pantetheine 4'-phosphate + CO2 (R03269, EC 4.1.1.36). Catalysed by phosphopantothenoylcysteine decarboxylase / phosphopantothenate---cysteine ligase: JL52_09515.
Step 4: Pantetheine 4'-phosphate => Dephospho-CoA. ATP + Pantetheine 4'-phosphate <=> Diphosphate + Dephospho-CoA (R03035, EC 2.7.7.3). Catalysed by pantetheine-phosphate adenylyltransferase: coaD (JL52_10670).
Step 5: Dephospho-CoA => CoA. ATP + Dephospho-CoA <=> ADP + CoA (R00130, EC 2.7.1.24). Catalysed by dephospho-CoA kinase: JL52_07960.

Reaction sequence 9:
Step 1: GTP => (8S)-3',8-Cyclo-7,8-dihydroguanosine 5'-triphosphate. GTP + S-Adenosyl-L-methionine + Reduced acceptor <=> (8S)-3',8-Cyclo-7,8-dihydroguanosine 5'-triphosphate + 5'-Deoxyadenosine + L-Methionine + Acceptor (R09394, EC 4.1.99.22). Catalysed by GTP 3',8-cyclase: JL52_05285.
Step 2: (8S)-3',8-Cyclo-7,8-dihydroguanosine 5'-triphosphate => Precursor Z. (8S)-3',8-Cyclo-7,8-dihydroguanosine 5'-triphosphate + H2O <=> Precursor Z + Diphosphate (R11372, EC 4.6.1.17). Catalysed by cyclic pyranopterin monophosphate synthase: moaC (JL52_05280).
Step 3: Precursor Z => Molybdopterin. Precursor Z + 2 Thiocarboxy-[sulfur-carrier protein] <=> Molybdopterin + 2 Sulfur-carrier protein (R09395, EC 2.8.1.12). Catalysed by molybdopterin synthase catalytic subunit: JL52_05270.
Step 4: Molybdopterin => Adenylated molybdopterin. ATP + Molybdopterin <=> Diphosphate + Adenylated molybdopterin (R09726, EC 2.7.7.75). Catalysed by molybdopterin adenylyltransferase: JL52_05290.
Step 5: Adenylated molybdopterin => Molybdoenzyme molybdenum cofactor. Adenylated molybdopterin + Molybdate <=> Molybdoenzyme molybdenum cofactor + AMP + H2O (R09735, EC 2.10.1.1). Catalysed by molybdopterin molybdotransferase: JL52_05260.

Reaction sequence 10:
Step 1: IMP => N6-(1,2-Dicarboxyethyl)-AMP. GTP + IMP + L-Aspartate <=> GDP + Orthophosphate + N6-(1,2-Dicarboxyethyl)-AMP (R01135, EC 6.3.4.4). Catalysed by adenylosuccinate synthase: JL52_00515.
Step 2: N6-(1,2-Dicarboxyethyl)-AMP => AMP. N6-(1,2-Dicarboxyethyl)-AMP <=> Fumarate + AMP (R01083, EC 4.3.2.2). Catalysed by adenylosuccinate lyase: JL52_09245.
Step 3: AMP => ADP. ATP + AMP <=> 2 ADP (R00127, EC 2.7.4.3). Catalysed by adenylate kinase: JL52_13315.
Step 4: ADP => ATP. ATP + NDP <=> ADP + Nucleoside triphosphate (R00331, EC 2.7.4.6). Catalysed by nucleoside-diphosphate kinase: JL52_10060.

Reaction sequence 11:
Step 1: Tetrahydrofolate => 5,10-Methylenetetrahydrofolate. 5,10-Methylenetetrahydrofolate + Glycine + H2O <=> Tetrahydrofolate + L-Serine (R00945, EC 2.1.2.1). Catalysed by glycine hydroxymethyltransferase: JL52_12910.
Step 2: 5,10-Methylenetetrahydrofolate <=> 5,10-Methenyltetrahydrofolate. 5,10-Methylenetetrahydrofolate + NADP+ <=> 5,10-Methenyltetrahydrofolate + NADPH (R01220, EC 1.5.1.5). Catalysed by methylenetetrahydrofolate dehydrogenase (NADP+) / methenyltetrahydrofolate cyclohydrolase: JL52_06910.
Step 3: 5,10-Methenyltetrahydrofolate <=> 10-Formyltetrahydrofolate. 5,10-Methenyltetrahydrofolate + H2O <=> 10-Formyltetrahydrofolate + H+ (R01655, EC 3.5.4.9). Catalysed by methylenetetrahydrofolate dehydrogenase (NADP+) / methenyltetrahydrofolate cyclohydrolase: JL52_06910.
Step 4: 10-Formyltetrahydrofolate => Tetrahydrofolate. Tetrahydrofolate + Formate + ATP <=> ADP + Orthophosphate + 10-Formyltetrahydrofolate (R00943, EC 6.3.4.3). Catalysed by formate--tetrahydrofolate ligase: JL52_09780.

Reaction sequence 12:
Step 1: L-Glutamate => L-Glutamyl-tRNA(Glu). tRNA(Glu) + L-Glutamate + ATP <=> L-Glutamyl-tRNA(Glu) + Diphosphate + AMP (R05578, EC 6.1.1.24). Catalysed by nondiscriminating glutamyl-tRNA synthetase: JL52_01375.
Step 2: L-Glutamyl-tRNA(Glu) => (S)-4-Amino-5-oxopentanoate. Reaction R04109 (JL52_07930), as in step 1 of reaction sequence 3.
Step 3: (S)-4-Amino-5-oxopentanoate => 5-Aminolevulinate. Reaction R02272 (JL52_07910, JL52_08795), as in step 2 of reaction sequence 3.
Step 4: 5-Aminolevulinate => Porphobilinogen. Reaction R00036 (JL52_07915), as in step 3 of reaction sequence 3.
Step 5: Porphobilinogen => Hydroxymethylbilane. Reaction R00084 (JL52_07925), as in step 4 of reaction sequence 3.
Step 6: Hydroxymethylbilane => Uroporphyrinogen III. Reaction R03165 (JL52_07920, JL52_05995), as in step 5 of reaction sequence 3.
Step 7: Uroporphyrinogen III => Coproporphyrinogen III. Reaction R03197 (JL52_11545), as in step 6 of reaction sequence 3.
Step 8: Coproporphyrinogen III => Protoporphyrinogen IX. Coproporphyrinogen III + 2 S-Adenosyl-L-methionine <=> Protoporphyrinogen IX + 2 CO2 + 2 L-Methionine + 2 5'-Deoxyadenosine (R06895, EC 1.3.98.3). Catalysed by oxygen-independent coproporphyrinogen III oxidase: JL52_07525.
Step 9: Protoporphyrinogen IX => Protoporphyrin. Protoporphyrinogen IX + 3 Oxygen <=> Protoporphyrin + 3 Hydrogen peroxide (R03222, EC 1.3.3.4). Catalysed by protoporphyrinogen/coproporphyrinogen III oxidase: JL52_04425.
Step 10: Protoporphyrin => Heme. Protoporphyrin + Fe2+ <=> Heme + 2 H+ (R00310, EC 4.98.1.1). Catalysed by protoporphyrin/coproporphyrin ferrochelatase: JL52_11540.

Reaction sequence 13 (genes listed for only part of it):
Step 1: Cob(II)yrinate a,c diamide => Adenosyl cobyrinate a,c diamide. 2 ATP + 2 Cob(II)yrinate a,c diamide + [Reduced NADPH---hemoprotein reductase] <=> 2 Triphosphate + 2 Adenosyl cobyrinate a,c diamide + [Oxidized NADPH---hemoprotein reductase] (R12184, EC 2.5.1.17). Catalysed by cob(I)alamin adenosyltransferase: JL52_06035.
Step 2: Adenosyl cobyrinate a,c diamide => Adenosyl cobyrinate hexaamide. Adenosyl cobyrinate a,c diamide + 4 L-Glutamine + 4 ATP + 4 H2O <=> Adenosyl cobyrinate hexaamide + 4 L-Glutamate + 4 Orthophosphate + 4 ADP (R05225, EC 6.3.5.10). Catalysed by adenosylcobyric acid synthase: JL52_06030.
Step 3: Adenosyl cobyrinate hexaamide => Adenosyl cobinamide. ATP + Adenosyl cobyrinate hexaamide + (R)-1-Aminopropan-2-ol <=> ADP + Orthophosphate + Adenosyl cobinamide (R07302, EC 6.3.1.10). Catalysed by adenosylcobinamide-phosphate synthase: JL52_05950.
Step 4: Adenosyl cobinamide => Adenosyl cobinamide phosphate. Adenosyl cobinamide + ATP <=> Adenosyl cobinamide phosphate + ADP (R05221, EC 2.7.1.156). Catalysed by adenosylcobinamide kinase / adenosylcobinamide-phosphate guanylyltransferase: JL52_05725. Alternatively: Adenosyl cobinamide + GTP <=> Adenosyl cobinamide phosphate + GDP (R06558, EC 2.7.1.156). Catalysed by adenosylcobinamide kinase / adenosylcobinamide-phosphate guanylyltransferase: JL52_05725.
- Alternative to steps 3-4: Adenosyl cobyrinate hexaamide => Adenosyl cobinamide phosphate. Adenosyl cobyrinate hexaamide + D-1-Aminopropan-2-ol O-phosphate + ATP <=> Adenosyl cobinamide phosphate + ADP + Orthophosphate (R06529, EC 6.3.1.10). Catalysed by adenosylcobinamide-phosphate synthase: JL52_05950.
Step 5: Adenosyl cobinamide phosphate => Adenosine-GDP-cobinamide. Adenosyl cobinamide phosphate + GTP <=> Adenosine-GDP-cobinamide + Diphosphate (R05222, EC 2.7.7.62). Catalysed by adenosylcobinamide kinase / adenosylcobinamide-phosphate guanylyltransferase: JL52_05725.
Step 6: New starting compound: Dimethylbenzimidazole => N1-(5-Phospho-alpha-D-ribosyl)-5,6-dimethylbenzimidazole. Reaction R04148. No gene is listed for this step.
Step 7: N1-(5-Phospho-alpha-D-ribosyl)-5,6-dimethylbenzimidazole => alpha-Ribazole. N1-(5-Phospho-alpha-D-ribosyl)-5,6-dimethylbenzimidazole + H2O <=> alpha-Ribazole + Orthophosphate (R04594, EC 3.1.3.73). Catalysed by alpha-ribazole phosphatase: JL52_05735.
Step 8: Adenosine-GDP-cobinamide + alpha-Ribazole => Cobamide coenzyme. Cobamide coenzyme + GMP <=> Adenosine-GDP-cobinamide + alpha-Ribazole (R05223, EC 2.7.8.26). Catalysed by adenosylcobinamide-GDP ribazoletransferase: JL52_05730.

Reaction sequence 14 (genes listed for only part of it):
Step 1: Malonyl-[acyl-carrier protein] => Malonyl-[acp] methyl ester. Reaction R09543. No gene is listed for this step.
Step 2: Malonyl-[acp] methyl ester => 3-Ketoglutaryl-[acp] methyl ester. Malonyl-[acp] methyl ester + Malonyl-[acyl-carrier protein] <=> 3-Ketoglutaryl-[acp] methyl ester + CO2 + Acyl-carrier protein (R10115, EC 2.3.1.179). Catalysed by 3-oxoacyl-[acyl-carrier-protein] synthase II: JL52_11490.
Step 3: 3-Ketoglutaryl-[acp] methyl ester => 3-Hydroxyglutaryl-[acp] methyl ester. 3-Ketoglutaryl-[acp] methyl ester + NADPH + H+ <=> 3-Hydroxyglutaryl-[acp] methyl ester + NADP+ (R10116, EC 1.1.1.100). Catalysed by 3-oxoacyl-[acyl-carrier protein] reductase: JL52_02080, fabG (JL52_07080), JL52_09425.
Step 4: 3-Hydroxyglutaryl-[acp] methyl ester => Enoylglutaryl-[acp] methyl ester. 3-Hydroxyglutaryl-[acp] methyl ester <=> Enoylglutaryl-[acp] methyl ester + H2O (R10117, EC 4.2.1.59). Catalysed by 3-hydroxyacyl-[acyl-carrier-protein] dehydratase: JL52_12835.
Step 5: Enoylglutaryl-[acp] methyl ester => Glutaryl-[acp] methyl ester. Enoylglutaryl-[acp] methyl ester + NADPH + H+ <=> Glutaryl-[acp] methyl ester + NADP+ (R10118, EC 1.3.1.10). Catalysed by enoyl-[acyl-carrier protein] reductase I: JL52_04905.
Step 6: Glutaryl-[acp] methyl ester => 3-Ketopimeloyl-[acp] methyl ester. Glutaryl-[acp] methyl ester + Malonyl-[acyl-carrier protein] <=> 3-Ketopimeloyl-[acp] methyl ester + CO2 + Acyl-carrier protein (R10119, EC 2.3.1.179). Catalysed by 3-oxoacyl-[acyl-carrier-protein] synthase II: JL52_11490.
Step 7: 3-Ketopimeloyl-[acp] methyl ester => 3-Hydroxypimeloyl-[acp] methyl ester. 3-Ketopimeloyl-[acp] methyl ester + NADPH + H+ <=> 3-Hydroxypimeloyl-[acp] methyl ester + NADP+ (R10120, EC 1.1.1.100). Catalysed by 3-oxoacyl-[acyl-carrier protein] reductase: JL52_02080, fabG, JL52_09425.
Step 8: 3-Hydroxypimeloyl-[acp] methyl ester => Enoylpimeloyl-[acp] methyl ester. 3-Hydroxypimeloyl-[acp] methyl ester <=> Enoylpimeloyl-[acp] methyl ester + H2O (R10121, EC 4.2.1.59). Catalysed by 3-hydroxyacyl-[acyl-carrier-protein] dehydratase: JL52_12835.
Step 9: Enoylpimeloyl-[acp] methyl ester => Pimeloyl-[acyl-carrier protein] methyl ester. Enoylpimeloyl-[acp] methyl ester + NADPH + H+ <=> Pimeloyl-[acyl-carrier protein] methyl ester + NADP+ (R10122, EC 1.3.1.10). Catalysed by enoyl-[acyl-carrier protein] reductase I: JL52_04905.
Step 10: Pimeloyl-[acyl-carrier protein] methyl ester => Pimeloyl-[acyl-carrier protein]. Reaction R09725. No gene is listed for this step.

Reaction sequence 15 (genes listed for only part of it):
Step 1: Uroporphyrinogen III => Precorrin 2. Reaction R03194 (JL52_05995), as in step 1 of reaction sequence 1.
Step 2: Precorrin 2 => Precorrin 3A. S-Adenosyl-L-methionine + Precorrin 2 <=> S-Adenosyl-L-homocysteine + Precorrin 3A + H+ (R03948, EC 2.1.1.130). Catalysed by precorrin-2/cobalt-factor-2 C20-methyltransferase: JL52_06005.
Step 3: Precorrin 3A => Precorrin 3B. Reaction R05217. No gene is listed for this step.
Step 4: Precorrin 3B => Precorrin 4. S-Adenosyl-L-methionine + Precorrin 3B <=> S-Adenosyl-L-homocysteine + Precorrin 4 (R05180, EC 2.1.1.131). Catalysed by precorrin-3B C17-methyltransferase / cobalt-factor III methyltransferase: cbiH.
Step 5: Precorrin 4 => Precorrin 5. S-Adenosyl-L-methionine + Precorrin 4 <=> S-Adenosyl-L-homocysteine + Precorrin 5 (R05181, EC 2.1.1.133). Catalysed by precorrin-4/cobalt-precorrin-4 C11-methyltransferase: cbiF.
Step 6: Precorrin 5 => Precorrin 6X. Reaction R05219. No gene is listed for this step.
Step 7: Precorrin 6X => Precorrin 6Y. Precorrin 6Y + NADP+ <=> Precorrin 6X + NADPH + H+ (R05150, EC 1.3.1.54). Catalysed by precorrin-6A/cobalt-precorrin-6A reductase: JL52_05990.
Step 8: Precorrin 6Y => Precorrin 8X. Reaction R05149. No gene is listed for this step.
Step 9: Precorrin 8X <=> Hydrogenobyrinate (R05177, EC 5.4.99.61). Catalysed by precorrin-8X/cobalt-precorrin-8 methylmutase: cbiC.
Step 10: Hydrogenobyrinate => Hydrogenobyrinate a,c diamide. Hydrogenobyrinate + 2 L-Glutamine + 2 ATP + 2 H2O <=> Hydrogenobyrinate a,c diamide + 2 Orthophosphate + 2 L-Glutamate + 2 ADP (R05224, EC 6.3.5.9). Catalysed by cobyrinic acid a,c-diamide synthase: JL52_05945.
Step 11: Hydrogenobyrinate a,c diamide => Cob(II)yrinate a,c diamide. Reaction R05227. No gene is listed for this step.

Reaction sequence 16:
Step 1: L-Glutamine => Carbamoyl phosphate. 2 ATP + L-Glutamine + HCO3- + H2O <=> 2 ADP + Orthophosphate + L-Glutamate + Carbamoyl phosphate (R00575, EC 6.3.5.5). Catalysed by carbamoyl-phosphate synthase large subunit: JL52_09565; carbamoyl-phosphate synthase small subunit: JL52_09570.
Step 2: Carbamoyl phosphate => N-Carbamoyl-L-aspartate. Carbamoyl phosphate + L-Aspartate <=> Orthophosphate + N-Carbamoyl-L-aspartate (R01397, EC 2.1.3.2). Catalysed by aspartate carbamoyltransferase catalytic subunit: JL52_09580.
Step 3: N-Carbamoyl-L-aspartate => (S)-Dihydroorotate. (S)-Dihydroorotate + H2O <=> N-Carbamoyl-L-aspartate (R01993, EC 3.5.2.3). Catalysed by dihydroorotase: JL52_09575.
Step 4: (S)-Dihydroorotate => Orotate. (S)-Dihydroorotate + NAD+ <=> Orotate + H+ + NADH (R01869, EC 1.3.1.14). Catalysed by dihydroorotate dehydrogenase electron transfer subunit: JL52_09560; dihydroorotate dehydrogenase (NAD+) catalytic subunit: JL52_09555.
Step 5: Orotate + 5-Phospho-alpha-D-ribose 1-diphosphate => Orotidine 5'-phosphate. Orotidine 5'-phosphate + Diphosphate <=> Orotate + 5-Phospho-alpha-D-ribose 1-diphosphate (R01870, EC 2.4.2.10). Catalysed by orotate phosphoribosyltransferase: JL52_09545.
Step 6: Orotidine 5'-phosphate => UMP. Orotidine 5'-phosphate <=> UMP + CO2 (R00965, EC 4.1.1.23). Catalysed by orotidine-5'-phosphate decarboxylase: JL52_09550.

Further reactions:
- 5-Amino-6-(5'-phospho-D-ribitylamino)uracil => 5-Amino-6-(1-D-ribitylamino)uracil. 5-Amino-6-(5'-phospho-D-ribitylamino)uracil + H2O <=> 5-Amino-6-(1-D-ribitylamino)uracil + Orthophosphate (R07280, EC 3.1.3.104). Catalysed by 5-amino-6-(5-phospho-D-ribitylamino)uracil phosphatase: JL52_11800.
- Riboflavin => FMN. ATP + Riboflavin <=> ADP + FMN (R00549, EC 2.7.1.26). Catalysed by riboflavin kinase / FMN adenylyltransferase: JL52_06755.
- FMN => FAD. ATP + FMN <=> Diphosphate + FAD (R00161, EC 2.7.7.2). Catalysed by riboflavin kinase / FMN adenylyltransferase: JL52_06755.
- Adenylyl-[sulfur-carrier protein] => Thiocarboxy-[sulfur-carrier protein]. [Enzyme]-S-sulfanylcysteine + Adenylyl-[sulfur-carrier protein] + Reduced acceptor <=> AMP + Thiocarboxy-[sulfur-carrier protein] + [Enzyme]-cysteine + Acceptor (R07461, EC 2.8.1.4). Catalysed by tRNA uracil 4-sulfurtransferase: JL52_08110.
- 2-Methoxy-6-all-trans-polyprenyl-1,4-benzoquinol => 5-Methoxy-2-methyl-3-(all-trans-polyprenyl)benzene-1,4-diol. S-Adenosyl-L-methionine + 2-Methoxy-6-all-trans-polyprenyl-1,4-benzoquinol <=> S-Adenosyl-L-homocysteine + 5-Methoxy-2-methyl-3-(all-trans-polyprenyl)benzene-1,4-diol (R09737, EC 2.1.1.201). Catalysed by demethylmenaquinone methyltransferase / 2-methoxy-6-polyprenyl-1,4-benzoquinol methylase: JL52_10070.
- D-Fructose 6-phosphate => D-Mannose 6-phosphate. D-Mannose 6-phosphate <=> D-Fructose 6-phosphate (R00772, EC 5.3.1.8). Catalysed by mannose-6-phosphate isomerase: JL52_11030.
- D-Glucose 1-phosphate => UDP-glucose. UTP + D-Glucose 1-phosphate <=> Diphosphate + UDP-glucose (R00289, EC 2.7.7.9). Catalysed by UTP--glucose-1-phosphate uridylyltransferase: JL52_05450.
- 2-Oxo-3-hydroxy-4-phosphobutanoate <=> O-Phospho-4-hydroxy-L-threonine. O-Phospho-4-hydroxy-L-threonine + 2-Oxoglutarate <=> 2-Oxo-3-hydroxy-4-phosphobutanoate + L-Glutamate (R05085, EC 2.6.1.52). Catalysed by phosphoserine aminotransferase: JL52_00125.
- Thiamine => Thiamin diphosphate. ATP + Thiamine <=> AMP + Thiamin diphosphate (R00619, EC 2.7.6.2). Catalysed by thiamine pyrophosphokinase: JL52_09475.
- Dihydrolipoylprotein => Enzyme N6-(dihydrolipoyl)lysine. Dihydrolipoylprotein + Lipoyl-carrier protein E2 <=> Glycine cleavage system H + Enzyme N6-(dihydrolipoyl)lysine (R12432, EC 2.3.1.204). Catalysed by lipoyl-[GcvH]:protein N-lipoyltransferase: JL52_13060.
- D-Ribose 5-phosphate + D-Glyceraldehyde 3-phosphate + L-Glutamine => Pyridoxal phosphate. D-Ribose 5-phosphate + D-Glyceraldehyde 3-phosphate + L-Glutamine <=> Pyridoxal phosphate + L-Glutamate + 3 H2O + Orthophosphate (R10089, EC 4.3.3.6). Catalysed by pyridoxal 5'-phosphate synthase pdxS subunit: JL52_10975; pyridoxal 5'-phosphate synthase pdxT subunit: JL52_10980.
- Chorismate => 4-Amino-4-deoxychorismate. Chorismate + L-Glutamine <=> 4-Amino-4-deoxychorismate + L-Glutamate (R01716, EC 2.6.1.85). Catalysed by para-aminobenzoate synthetase component II: JL52_14215; para-aminobenzoate synthetase / 4-amino-4-deoxychorismate lyase: JL52_14220.
- 4-Amino-4-deoxychorismate => 4-Aminobenzoate. 4-Amino-4-deoxychorismate <=> 4-Aminobenzoate + Pyruvate (R05553, EC 4.1.3.38). Catalysed by para-aminobenzoate synthetase / 4-amino-4-deoxychorismate lyase: JL52_14220.
- Heme => Heme O. Heme + H2O + trans,trans-Farnesyl diphosphate <=> Heme O + Diphosphate (R07411, EC 2.5.1.141). Catalysed by heme o synthase: JL52_10695.
- Heme O => Heme A. Heme O + H2O + 2 Acceptor <=> Heme A + 2 Reduced acceptor (R07412, EC 1.17.99.9). Catalysed by heme a synthase: JL52_10700.
- GTP => 7,8-Dihydroneopterin 3'-triphosphate. GTP + H2O <=> 7,8-Dihydroneopterin 3'-triphosphate + Formate (R00424, EC 3.5.4.16). Catalysed by GTP cyclohydrolase IA: JL52_10080.
- NAD+ => NADP+. ATP + NAD+ <=> ADP + NADP+ (R00104, EC 2.7.1.23). Catalysed by NAD+ kinase: ppnK (JL52_04895), ppnK (JL52_08080).
- Dihydrofolate <=> Folate. Dihydrofolate + NAD+ <=> Folate + NADH + H+ (R02235, EC 1.5.1.3). Catalysed by dihydrofolate reductase: JL52_09765.
- Folate => Tetrahydrofolate. Tetrahydrofolate + 2 NAD+ <=> Folate + 2 NADH + 2 H+ (R00937, EC 1.5.1.3). Catalysed by dihydrofolate reductase: JL52_09765.
- Tetrahydrofolate <=> THF-L-glutamate. ATP + Tetrahydrofolate + L-Glutamate <=> ADP + Orthophosphate + THF-L-glutamate (R00942, EC 6.3.2.17). Catalysed by dihydrofolate synthase / folylpolyglutamate synthase: JL52_07900.
- Folate => Tetrahydrofolate. Tetrahydrofolate + 2 NADP+ <=> Folate + 2 NADPH + 2 H+ (R00940, EC 1.5.1.3). Catalysed by dihydrofolate reductase: JL52_09765.
- Dihydrofolate <=> Folate. Dihydrofolate + NADP+ <=> Folate + NADPH + H+ (R02236, EC 1.5.1.3). Catalysed by dihydrofolate reductase: JL52_09765.
- Enzyme N6-(dihydrolipoyl)lysine <=> Enzyme N6-(lipoyl)lysine. Enzyme N6-(dihydrolipoyl)lysine + NAD+ <=> Enzyme N6-(lipoyl)lysine + NADH + H+ (R07618, EC 1.8.1.4). Catalysed by dihydrolipoyl dehydrogenase: JL52_05325, JL52_06965.
- Pyridoxal <=> Pyridoxal phosphate. ATP + Pyridoxal <=> ADP + Pyridoxal phosphate (R00174, EC 2.7.1.35). Catalysed by pyridoxine kinase: JL52_03310.
- L-Methionine => S-Adenosyl-L-methionine. Orthophosphate + Diphosphate + S-Adenosyl-L-methionine <=> ATP + L-Methionine + H2O (R00177, EC 2.5.1.6). Catalysed by S-adenosylmethionine synthetase: JL52_08575.
- Nicotinamide => Nicotinate. Nicotinamide + H2O <=> Nicotinate + Ammonia (R01268, EC 3.5.1.19). Catalysed by nicotinamidase/pyrazinamidase: JL52_13085.
- Nicotinate => Nicotinate D-ribonucleotide. Nicotinate D-ribonucleotide + Diphosphate + ADP + Orthophosphate <=> Nicotinate + 5-Phospho-alpha-D-ribose 1-diphosphate + ATP + H2O + H+ (R01724, EC 6.3.4.21). Catalysed by nicotinate phosphoribosyltransferase: JL52_05490.
- Cob(I)alamin => Cobamide coenzyme. ATP + Cob(I)alamin <=> Triphosphate + Cobamide coenzyme (R01492, EC 2.5.1.154, 2.5.1.17). Catalysed by cob(I)alamin adenosyltransferase: JL52_06035; ethanolamine utilization cobalamin adenosyltransferase: JL52_05900.
- Pyridoxine <=> Pyridoxine phosphate. ATP + Pyridoxine <=> ADP + Pyridoxine phosphate (R01909, EC 2.7.1.35). Catalysed by pyridoxine kinase: JL52_03310.
- L-Cysteine => [Enzyme]-S-sulfanylcysteine. [Enzyme]-cysteine + L-Cysteine <=> [Enzyme]-S-sulfanylcysteine + L-Alanine (R07460, EC 2.8.1.7). Catalysed by cysteine desulfurase: JL52_07705, JL52_08115, JL52_10530.
- Octanoic acid => [Lipoyl-carrier protein E2]-N6-octanoyl-L-lysine. ATP + Octanoic acid + Lipoyl-carrier protein E2 <=> [Lipoyl-carrier protein E2]-N6-octanoyl-L-lysine + AMP + Diphosphate (R12429, EC 6.3.1.20). Catalysed by lipoate---protein ligase: JL52_03800, JL52_04680.
- 7,8-Dihydrobiopterin => Tetrahydrobiopterin. Tetrahydrobiopterin + NADP+ <=> 7,8-Dihydrobiopterin + NADPH + H+ (R11765, EC 1.5.1.3). Catalysed by dihydrofolate reductase: JL52_09765.
- THF-polyglutamate <=> THF-polyglutamate. ATP + THF-polyglutamate(n) + L-Glutamate <=> ADP + Orthophosphate + THF-polyglutamate(n+1) (R04241, EC 6.3.2.17). Catalysed by dihydrofolate synthase / folylpolyglutamate synthase: JL52_07900.

This pathway is Biosynthesis of cofactors - Listeria ivanovii subsp. ivanovii WSLC 3010.
KEGG pathway lii01240
Class: Pathway map

Modules complete in this genome:
- Tetrahydrofolate biosynthesis, GTP => THF (M00126)
- Adenine ribonucleotide biosynthesis, IMP => ADP,ATP (M00049)
- Pyrimidine ribonucleotide biosynthesis, UMP => UDP/UTP,CDP/CTP (M00052)
- C1-unit interconversion, prokaryotes (M00140)
- NAD biosynthesis, aspartate => quinolinate => NAD (M00115)
- Menaquinone biosynthesis, chorismate (+ polyprenyl-PP) => menaquinol (M00116)
- Pantothenate biosynthesis, valine/L-aspartate => pantothenate (M00119)
- Coenzyme A biosynthesis, pantothenate => CoA (M00120)
- Molybdenum cofactor biosynthesis, GTP => molybdenum cofactor (M00880)
- Heme biosynthesis, bacteria, glutamyl-tRNA => coproporphyrin III => heme (M00926)
- Pyridoxal phosphate biosynthesis, R5P + glyceraldehyde-3P + glutamine => pyridoxal-P (M00916)
- Cobalamin biosynthesis, anaerobic, uroporphyrinogen III => sirohydrochlorin => cobyrinate a,c-diamide (M00924)
